One subsystem of Path2Models BMID000000141683, a genome-scale metabolic model of Flavobacterium indicum (strain DSM 17447 / CIP 109464 / GPTSA100-9): 19 reactions and 3 genes.
The model assigns no subsystems; reactions are grouped by the KEGG pathway of their KEGG reaction, so a group may be only a fragment of its pathway. Arrows are two-way because the pipeline did not curate directions.

1. alpha-cryptoxanthin,NADH:oxygen 3-oxidoreductase, EC 1.14.13.129
   H2O + lutein + NAD(+) <-> H(+) + NADH(2-) + alpha-cryptoxanthin + dioxygen  (intracellular)
   Genes: KQS_04640

2. echinenone,NADH:oxygen 3'-oxidoreductase, EC 1.14.13.129
   H2O + 3'-hydroxyechinenone + NAD(+) <-> H(+) + NADH(2-) + echinenone + dioxygen  (intracellular)
   Genes: KQS_04640

3. echinenone,NADH:oxygen 3-oxidoreductase, EC 1.14.13.129
   H2O + 3-hydroxyechinenone + NAD(+) <-> H(+) + NADH(2-) + echinenone + dioxygen  (intracellular)
   Genes: KQS_04640

4. canthaxanthin,NADH:oxygen 3-oxidoreductase, EC 1.14.13.129
   H2O + adonirubin + NAD(+) <-> H(+) + NADH(2-) + canthaxanthin + dioxygen  (intracellular)
   Genes: KQS_04640

5. phoenicoxanthin,NADH:oxygen 3'-oxidoreductase, EC 1.14.13.129
   H2O + astaxanthin + NAD(+) <-> H(+) + NADH(2-) + adonirubin + dioxygen  (intracellular)
   Genes: KQS_04640

6. 3'-hydroxyechinenone,NADH:oxygen 3-oxidoreductase, EC 1.14.13.129
   H2O + adonixanthin + NAD(+) <-> H(+) + NADH(2-) + 3'-hydroxyechinenone + dioxygen  (intracellular)
   Genes: KQS_04640

7. 3-hydroxyechinenone,NADH:oxygen 3'-oxidoreductase, EC 1.14.13.129
   H2O + adonixanthin + NAD(+) <-> H(+) + NADH(2-) + dioxygen + 3-hydroxyechinenone  (intracellular)
   Genes: KQS_04640

8. beta-cryptoxanthin,NADH:oxygen 3'-oxidoreductase, EC 1.14.13.129
   H2O + zeaxanthin + NAD(+) <-> H(+) + NADH(2-) + beta-cryptoxanthin + dioxygen  (intracellular)
   Genes: KQS_04640

9. beta-carotene,NADH:oxygen 3-oxidoreductase, EC 1.14.13.129
   beta-cryptoxanthin + H2O + NAD(+) <-> H(+) + NADH(2-) + dioxygen + all-trans-beta-carotene  (intracellular)
   Genes: KQS_04640

10. carotenoid beta-end group lyase (decyclizing), EC 5.5.1.19
   all-trans-beta-carotene <-> gamma-carotene  (intracellular)
   Genes: KQS_13045

11. carotenoid beta-end group lyase (decyclizing), EC 5.5.1.19
   lycopene <-> gamma-carotene  (intracellular)
   Genes: KQS_13045

12. alpha-carotene,NADH:oxygen 3-oxidoreductase, EC 1.14.13.129
   H2O + NAD(+) + zeinoxanthin <-> H(+) + NADH(2-) + alpha-carotene + dioxygen  (intracellular)
   Genes: KQS_04640

13. carotenoid beta-end group lyase (decyclizing), EC 5.5.1.-, 5.5.1.19
   delta-carotene <-> alpha-carotene  (intracellular)
   Genes: KQS_13045

14. Neurosporene, hydrogen-donor:oxygen oxidoreductase, EC 1.3.5.6, 1.3.99.26, 1.3.99.30, 1.3.99.31
   2 H2O + lycopene + an oxidized electron acceptor <-> AH2 + dioxygen + neurosporene  (intracellular)
   Genes: KQS_04650

15. 15-cis-phytoene:acceptor oxidoreductase, EC 1.3.99.-, 1.3.99.28, 1.3.99.29, 1.3.99.30, 1.3.99.31
   15-cis-phytoene + an oxidized electron acceptor <-> all-trans-phytofluene + AH2  (intracellular)
   Genes: KQS_04650

16. 15-cis-phytoene:acceptor oxidoreductase, EC 1.3.5.5, 1.3.99.-, 1.3.99.28, 1.3.99.29, 1.3.99.30, 1.3.99.31
   all-trans-zeta-carotene + AH2 <-> all-trans-phytofluene + an oxidized electron acceptor  (intracellular)
   Genes: KQS_04650

17. zeta-Carotene, hydrogen-donor:oxygen oxidoreductase, EC 1.3.5.6, 1.3.99.26, 1.3.99.28, 1.3.99.30, 1.3.99.31
   2 H2O + an oxidized electron acceptor + neurosporene <-> all-trans-zeta-carotene + AH2 + dioxygen  (intracellular)
   Genes: KQS_04650

18. carotenoid beta-end group lyase (decyclizing), EC 5.5.1.-, 5.5.1.19
   neurosporene <-> beta-zeacarotene  (intracellular)
   Genes: KQS_13045

19. carotenoid beta-end group lyase (decyclizing), EC 5.5.1.19
   beta-zeacarotene <-> 7,8-Dihydro-beta-carotene  (intracellular)
   Genes: KQS_13045

Genes: KQS_13045, KQS_04640, KQS_04650

Subsystem: Carotenoid biosynthesis